212042.8 (emmamglass/PATHGENN): Amino sugar and nucleotide sugar metabolism
Organism: Anaplasma phagocytophilum str. HZ
6 reactions and 3 genes.
The model file names no subsystems; reactions are grouped by the subsystem or pathway that their identifiers have in BiGG, VMH, KEGG or MetaCyc, so a group may be only a fragment of its pathway.
Gene identifiers with a prefix, such as bph:Bphy_4909, appear to be sequence matches in KEGG and can belong to other species.

1. CDP-4-dehydro-3,6-dideoxy-D-glucose:NAD+ 3-oxydoreductase (rxn02432_c), EC 1.17.1.1
   CDP-4-dehydro-3,6-dideoxy-D-glucose + NAD + H2O ⇌ NADH + CDP-4-dehydro-6-deoxy-D-glucose + H+  (cytosol)
   Genes: bph:Bphy_4909

2. CDP-4-dehydro-3,6-dideoxy-D-glucose:NADP+ 3-oxydoreductase (rxn02433_c), EC 1.17.1.1
   H2O + NADP + CDP-4-dehydro-3,6-dideoxy-D-glucose ⇌ NADPH + H+ + CDP-4-dehydro-6-deoxy-D-glucose  (cytosol)
   Genes: bph:Bphy_4909

3. UDP-N-acetylmuramate:NADP+ oxidoreductase (rxn02285_c), EC 1.1.1.158, 1.3.1.98
   UDP-MurNAc + NADP ⇌ UDP-N-acetylglucosamine enolpyruvate + NADPH + H+  (cytosol)
   Genes: aph:APH_0745

4. UDP-N-acetylmuramate:NADP+ oxidoreductase (rxn02284_c), EC 1.1.1.158, 1.3.1.98
   UDP-MurNAc + NAD ⇌ NADH + H+ + UDP-N-acetylglucosamine enolpyruvate  (cytosol)
   Genes: aph:APH_0745

5. [1,4-(N-Acetyl-beta-D-glucosaminyl)]n glycanohydrolase (rxn06152_c), EC 3.2.1.14
   H2O ⇌ N-Acetyl-D-glucosaminide  (cytosol)
   Genes: roc:HF520_08005

6. [1,4-(N-Acetyl-beta-D-glucosaminyl)]n glycanohydrolase (rxn15160_c), EC 3.2.1.14
   H2O → N-Acetyl-beta-D-glucosamine  (cytosol)
   Genes: roc:HF520_08005

Genes: bph:Bphy_4909, aph:APH_0745, roc:HF520_08005